testosterone and androsterone degradation to androstendione in an organism or community that the file does not name
Subsystem of L_lactis_NZ9000 (DriesClose/Validation-PaRMMoSaHN), a genome-scale metabolic model of an organism or community that the file does not name. It holds 3 reactions and 6 genes.

1. Testosterone:NADP+ 17-oxidoreductase (rxn01338_c0), EC 1.1.1.64
   NADP + Testosterone <-> H+ + NADPH + Androstenedione  (cytosol)
   Genes: KDHFCO_01455 or KDHFCO_01865 or KDHFCO_06540 or KDHFCO_10675
   KEGG R01838; MetaNetX MNXR107199

2. Estradiol-17beta:NAD+ 17-oxidoreductase (rxn01692_c0), EC 1.1.1.62
   NAD + Estradiol <-> H+ + NADH + Estrone  (cytosol)
   Genes: KDHFCO_00465 or KDHFCO_00495
   KEGG R02352; MetaNetX MNXR100722

3. Estradiol-17beta:NADP+ 17-oxidoreductase (rxn01693_c0), EC 1.1.1.62
   NADP + Estradiol <-> H+ + NADPH + Estrone  (cytosol)
   Genes: KDHFCO_00465 or KDHFCO_00495
   KEGG R02353; MetaNetX MNXR100715

Genes: KDHFCO_01455, KDHFCO_01865, KDHFCO_06540, KDHFCO_10675, KDHFCO_00465, KDHFCO_00495